Cardiolipin Biosynthesis CL(8:0/a-15:0/i-17:0/i-21:0) (SMP0359364, PW365168)

Organism: Homo sapiens
Category: Metabolite Pathway / Metabolic

Summary:
Cardiolipin (CL) is an important component of the inner mitochondrial membrane where it constitutes about 20% of the total lipid composition. It is essential for the optimal function of numerous enzymes that are involved in mitochondrial energy metabolism (Wikipedia). Cardiolipin biosynthesis occurs mainly in the mitochondria, but there also exists an alternative synthesis route for CDP-diacylglycerol that takes place in the endoplasmic reticulum. This second route may supplement this pathway. All membrane-localized enzymes are coloured dark green in the image. First, dihydroxyacetone phosphate (or glycerone phosphate) from glycolysis is used by the cytosolic enzyme glycerol-3-phosphate dehydrogenase [NAD(+)] to synthesize sn-glycerol 3-phosphate. Second, the mitochondrial outer membrane enzyme glycerol-3-phosphate acyltransferase esterifies an acyl-group to the sn-1 position of sn-glycerol 3-phosphate to form 1-acyl-sn-glycerol 3-phosphate (lysophosphatidic acid or LPA). Third, the enzyme 1-acyl-sn-glycerol-3-phosphate acyltransferase converts LPA into phosphatidic acid (PA or 1,2-diacyl-sn-glycerol 3-phosphate) by esterifying an acyl-group to the sn-2 position of the glycerol backbone. PA is then transferred to the inner mitochondrial membrane to continue cardiolipin synthesis. Fourth, magnesium-dependent phosphatidate cytidylyltransferase catalyzes the conversion of PA into CDP-diacylglycerol. Fifth, CDP-diacylglycerol--glycerol-3-phosphate 3-phosphatidyltransferase synthesizes phosphatidylglycerophosphate (PGP). Sixth, phosphatidylglycerophosphatase and protein-tyrosine phosphatase dephosphorylates PGP to form phosphatidylglycerol (PG). Last, cardiolipin synthase catalyzes the synthesis of cardiolipin by transferring a phosphatidyl group from a second CDP-diacylglycerol to PG. It requires a divalent metal cation cofactor.

Reactions among these elements:
1. Dihydroxyacetone phosphate + NADH => Glycerol 3-phosphate + NAD; catalyst: Glycerol-3-phosphate dehydrogenase [NAD(+)], cytoplasmic (GPD1)
2. Octanoyl-CoA + Glycerol 3-phosphate => Coenzyme A + LysoPA(8:0/0:0); catalyst: Glycerol-3-phosphate acyltransferase (GPAM)
3. LysoPA(8:0/0:0) + Anteisopentadecanoyl-CoA => Coenzyme A + PA(8:0/a-15:0); catalyst: 1-Acyl-sn-glycerol-3-phosphate acyltransferase epsilon

Proteins:
Glycerol-3-phosphate dehydrogenase [NAD(+)], cytoplasmic (GPD1, P21695); 1-Acyl-sn-glycerol-3-phosphate acyltransferase epsilon (AGPAT5, Q9NUQ2); Phosphatidate cytidylyltransferase 2 (CDS2, O95674); CDP-diacylglycerol--glycerol-3-phosphate 3-phosphatidyltransferase, mitochondrial (PGS1, Q32NB8); Phosphatidylglycerophosphatase and protein-tyrosine phosphatase 1 (PTPMT1, Q8WUK0); Cardiolipin synthase (CRLS1, Q9UJA2); Glycerol-3-phosphate acyltransferase

Genes in the diagram:
GPAM

Metabolites:
Anteisopentadecanoyl-CoA; CDP-DG(i-17:0/i-21:0); Coenzyme A; Cytidine monophosphate; Cytidine triphosphate; Dihydroxyacetone phosphate; Glycerol 3-phosphate; Hydrogen Ion; LysoPA(8:0/0:0); NAD; NADH; Octanoyl-CoA; PA(8:0/a-15:0); PG(16:0/16:0); Phosphate; Pyrophosphate; Water

References:
PMID 16678169, PMID 21173190, PMID 22409430, PMID 16460752, PMID 24549054, PMID 7772607, PMID 14702039, PMID 17974005